AGORA2 Streptococcus sanguinis SK36: Pyrimidine catabolism
Organism: Streptococcus sanguinis SK36
17 reactions and 23 genes.

1. dCMP deaminase irreversible (DCMPDAi)
   dCMP + H2O + H+ -> dUMP + Ammonium  (cytosol)
   Genes: g.1182.peg.943

2. 5-Nucleotidase (dUMP) (NTD1), EC 3.1.3.5, 3.1.3.89
   dUMP + H2O -> Deoxyuridine + phosphate  (cytosol)
   Genes: g.1182.peg.34

3. dCTP aminohydrolase (dUMP-forming) (DCTPAH)
   dCTP + 2 H2O -> dUMP + Ammonium + Diphosphate  (cytosol)
   Genes: g.1182.peg.2001

4. NAD dependent dihydoorotic acid dehydrogenase (DHORDnad)
   (S)-dihydroorotate + NAD+ -> H+ + NADH + Orotate  (cytosol)
   Genes: 388919.9.1182_11.peg or 388919.9.1183_10.peg

5. Dihydropyrimidinase (5, 6-Dihydrouracil) (DHPM1), EC 3.5.2.2
   5,6-dihydrouracil + H2O -> N-carbamoyl-beta-alaninate + H+  (cytosol)
   Genes: g.1182.peg.1649 or g.1182.peg.1866 or g.1182.peg.319 or g.1182.peg.1628 or g.1182.peg.658 or g.1182.peg.577 or g.1182.peg.706 or g.1182.peg.386 or g.1182.peg.118 or g.1182.peg.530 or g.1182.peg.593

6. DUTP Diphosphatase (DUTPDP), EC 3.6.1.-, 3.6.1.23, 3.6.1.9
   dUTP + H2O -> dUMP + H+ + Diphosphate  (cytosol)
   Genes: g.1182.peg.1005 or g.1182.peg.850

7. 5-Nucleotidase (UMP) (NTD2), EC 3.1.3.5
   H2O + UMP -> phosphate + Uridine  (cytosol)
   Genes: g.1182.peg.34

8. Pyrimidine-Nucleoside Phosphorylase (Uracil) (PYNP2r), EC 2.4.2.2, 2.4.2.3
   phosphate + Uridine <-> alpha-D-Ribose 1-phosphate + uracil  (cytosol)
   Genes: g.1182.peg.2188 or (g.1182.peg.1442 or g.1182.peg.1052)

9. pyrimidine-nucleoside phosphorylase (cytosine) (PYNP1), EC 2.4.2.2
   cytosine + alpha-D-Ribose 1-phosphate -> Cytidine + phosphate  (cytosol)
   Genes: g.1182.peg.2188

10. Cytidine Deaminase (CYTD), EC 3.5.4.5
   Cytidine + H2O + H+ -> Ammonium + Uridine  (cytosol)
   Genes: g.1182.peg.2001 or g.1182.peg.1346

11. 5-Nucleotidase (dCMP) (NTD3), EC 3.1.3.5, 3.1.3.89
   dCMP + H2O -> Deoxycytidine + phosphate  (cytosol)
   Genes: g.1182.peg.34

12. Deoxycytidine Deaminase (DCYTD), EC 3.5.4.5
   Deoxycytidine + H2O + H+ -> Deoxyuridine + Ammonium  (cytosol)
   Genes: g.1182.peg.2001 or g.1182.peg.1346

13. 5-Nucleotidase (CMP) (NTD4), EC 3.1.3.5, 3.1.3.91
   CMP + H2O -> Cytidine + phosphate  (cytosol)
   Genes: g.1182.peg.34

14. 5-Nucleotidase (dTMP) (NTD5), EC 3.1.3.35, 3.1.3.5, 3.1.3.89
   dTMP + H2O -> phosphate + Thymidine  (cytosol)
   Genes: g.1182.peg.34

15. 5, 6-Dihydrouracil:NAD+ Oxidoreductase (r0236), EC 1.3.1.1
   5,6-dihydrouracil + NAD+ -> H+ + NADH + uracil  (cytosol)
   Genes: g.1182.peg.439

16. 5, 6-Dihydrothymine:NAD+ Oxidoreductase (r0330), EC 1.3.1.1
   H+ + NADH + Thymine -> 5,6-dihydrothymine + NAD+  (cytosol)
   Genes: g.1182.peg.439

17. Dihydropyrimidinase (Dihydrothymine) (DHPM2), EC 3.5.2.2
   5,6-dihydrothymine + H2O -> 3-Ureidoisobutyrate + H+  (cytosol)
   Genes: g.1182.peg.118 or g.1182.peg.530 or g.1182.peg.593 or g.1182.peg.1649 or g.1182.peg.1866 or g.1182.peg.319 or g.1182.peg.577 or g.1182.peg.658 or g.1182.peg.706 or g.1182.peg.1628 or g.1182.peg.386

Genes: g.1182.peg.2001, g.1182.peg.1346, g.1182.peg.943, 388919.9.1182_11.peg, 388919.9.1183_10.peg, g.1182.peg.1649, g.1182.peg.1866, g.1182.peg.319, g.1182.peg.1628, g.1182.peg.658, g.1182.peg.577, g.1182.peg.706, g.1182.peg.386, g.1182.peg.118, g.1182.peg.530, g.1182.peg.593, g.1182.peg.1005, g.1182.peg.850, g.1182.peg.34, g.1182.peg.2188, g.1182.peg.1442, g.1182.peg.1052, g.1182.peg.439